Biosynthesis of secondary metabolites - Corynebacterium glutamicum AR1 (part 2 of 2)
KEGG pathway cgq01110
Organism: Corynebacterium glutamicum AR1 (Prokaryotes > Bacteria > Actinomycetota > Corynebacterium)
Genes are placed on KEGG's reference pathway by orthology. The organism may not use every step.
Only part of this genome's gene assignments is listed here.

Further reactions:
Oxaloacetate <=> Phosphoenolpyruvate. ITP + Oxaloacetate <=> IDP + Phosphoenolpyruvate + CO2 (R00726, EC 4.1.1.32). Catalysed by phosphoenolpyruvate carboxykinase (GTP): CGLAR1_13765.
L-Tyrosine <=> 3-(4-Hydroxyphenyl)pyruvate. L-Tyrosine + 2-Oxoglutarate <=> 3-(4-Hydroxyphenyl)pyruvate + L-Glutamate (R00734, EC 2.6.1.9). Catalysed by histidinol-phosphate aminotransferase: CGLAR1_01395, CGLAR1_09825.
Isopentenyl diphosphate + Geranyl diphosphate <=> 2-cis,6-trans-Farnesyl diphosphate. Geranyl diphosphate + Isopentenyl diphosphate <=> 2-cis,6-trans-Farnesyl diphosphate + Diphosphate (R08528, EC 2.5.1.68). Catalysed by short-chain Z-isoprenyl diphosphate synthase: CGLAR1_05335.
Dimethylallyl diphosphate <=> tRNA containing 6-isopentenyladenosine. Dimethylallyl diphosphate + tRNA adenine <=> Diphosphate + tRNA containing 6-isopentenyladenosine (R01122, EC 2.5.1.75). Catalysed by tRNA dimethylallyltransferase: CGLAR1_09015.
Dimethylallyl diphosphate <=> 1-Hydroxy-2-methyl-2-butenyl 4-diphosphate. Dimethylallyl diphosphate + 2 Oxidized ferredoxin + H2O <=> 1-Hydroxy-2-methyl-2-butenyl 4-diphosphate + 2 Reduced ferredoxin + 2 H+ (R08210, EC 1.17.7.4). Catalysed by 4-hydroxy-3-methylbut-2-en-1-yl diphosphate reductase: CGLAR1_05495.
Menaquinone <=> Menaquinol. Menaquinone + H+ + NADH <=> Menaquinol + NAD+ (R02964, EC 1.6.5.2). Catalysed by NAD(P)H dehydrogenase (quinone): CGLAR1_07250.
2,3-Dihydroxybenzoate <=> Enterochelin. 6 ATP + 3 2,3-Dihydroxybenzoate + 3 L-Serine <=> Enterochelin + 6 AMP + 6 Diphosphate (R07644, EC 6.3.2.14). Catalysed by enterobactin synthetase component D / holo-[acyl-carrier protein] synthase: CGLAR1_09190.
Phylloquinol <=> Phylloquinone. Phylloquinone + NADH + H+ <=> Phylloquinol + NAD+ (R03816, EC 1.6.5.2). Catalysed by NAD(P)H dehydrogenase (quinone): CGLAR1_07250.
Diacetyl <=> (S)-Acetoin. Diacetyl + NADH + H+ <=> (S)-Acetoin + NAD+ (R09078, EC 1.1.1.304). Catalysed by meso-butanediol dehydrogenase / (S,S)-butanediol dehydrogenase / diacetyl reductase: CGLAR1_12830.
L-Valine <=> 3-Methyl-2-oxobutanoic acid. L-Valine + Pyruvate <=> 3-Methyl-2-oxobutanoic acid + L-Alanine (R01215, EC 2.6.1.66). Catalysed by alanine-synthesizing transaminase: CGLAR1_13675.
2-Oxoglutarate <=> Succinyl-CoA. 2-Oxoglutarate + CoA + NAD+ <=> Succinyl-CoA + CO2 + NADH + H+ (R08549, EC 1.2.1.105). Catalysed by dihydrolipoyl dehydrogenase: CGLAR1_02230; multifunctional 2-oxoglutarate metabolism enzyme: kgd (CGLAR1_06010).
L-Glutamate <=> 2-Oxoglutarate. 2 L-Glutamate + NADP+ <=> L-Glutamine + 2-Oxoglutarate + NADPH + H+ (R00114, EC 1.4.1.13). Catalysed by glutamate synthase (NADPH) small chain: gltD (CGLAR1_01220).
L-Glutamate <=> L-Glutamyl 5-phosphate. ATP + L-Glutamate <=> ADP + L-Glutamyl 5-phosphate (R00239, EC 2.7.2.11). Catalysed by glutamate 5-kinase: CGLAR1_11135.
L-Glutamate <=> N-Acetyl-L-glutamate. Acetyl-CoA + L-Glutamate <=> CoA + N-Acetyl-L-glutamate (R00259, EC 2.3.1.1). Catalysed by glutamate N-acetyltransferase / amino-acid N-acetyltransferase: CGLAR1_07365; N-acetylglutamate synthase: CGLAR1_13165.
N-Acetyl-L-glutamate <=> N-Acetyl-L-glutamate 5-phosphate. ATP + N-Acetyl-L-glutamate <=> ADP + N-Acetyl-L-glutamate 5-phosphate (R02649, EC 2.7.2.8). Catalysed by acetylglutamate kinase: CGLAR1_07370.
Uroporphyrinogen I <=> Coproporphyrinogen I. Uroporphyrinogen I <=> Coproporphyrinogen I + 4 CO2 (R04972, EC 4.1.1.37). Catalysed by uroporphyrinogen decarboxylase: CGLAR1_02590.
Coproporphyrinogen III <=> Coproporphyrin III. Coproporphyrinogen III + 3 Oxygen <=> Coproporphyrin III + 3 Hydrogen peroxide (R04178, EC 1.3.3.15). Catalysed by protoporphyrinogen/coproporphyrinogen III oxidase: CGLAR1_02595.
Protoporphyrin <=> Magnesium protoporphyrin. ATP + Protoporphyrin + Magnesium cation + H2O <=> ADP + Orthophosphate + Magnesium protoporphyrin + 2 H+ (R03877, EC 6.6.1.1). Catalysed by magnesium chelatase subunit I: CGLAR1_05655, CGLAR1_09275.
Heme <=> Heme O. Heme + H2O + trans,trans-Farnesyl diphosphate <=> Heme O + Diphosphate (R07411, EC 2.5.1.141). Catalysed by heme o synthase: CGLAR1_08245.
Heme O <=> Heme A. Heme O + H2O + 2 Acceptor <=> Heme A + 2 Reduced acceptor (R07412, EC 1.17.99.9). Catalysed by heme a synthase: CGLAR1_08230.
Heme <=> Biliverdin. Heme + 6 Reduced ferredoxin + 3 Oxygen + 6 H+ <=> Biliverdin + Fe2+ + CO + 6 Oxidized ferredoxin + 3 H2O (R11579, EC 1.14.15.20). Catalysed by heme oxygenase (biliverdin-producing, ferredoxin): CGLAR1_10470.
3-Phospho-D-glycerate <=> 3-Phospho-D-glyceroyl phosphate. ATP + 3-Phospho-D-glycerate <=> ADP + 3-Phospho-D-glyceroyl phosphate (R01512, EC 2.7.2.3). Catalysed by phosphoglycerate kinase: pgk (CGLAR1_08305).
3-Phospho-D-glycerate <=> 3-Phosphonooxypyruvate. 3-Phospho-D-glycerate + NAD+ <=> 3-Phosphonooxypyruvate + NADH + H+ (R01513, EC 1.1.1.95). Catalysed by D-3-phosphoglycerate dehydrogenase / 2-oxoglutarate reductase: CGLAR1_06765.
L-Serine <=> Pyruvate. L-Serine <=> Pyruvate + Ammonia (R00220, EC 4.3.1.17, 4.3.1.19). Catalysed by L-serine dehydratase: CGLAR1_08590; threonine dehydratase: CGLAR1_09960.
L-Serine <=> O-Phospho-L-serine. O-Phospho-L-serine + H2O <=> L-Serine + Orthophosphate (R00582, EC 3.1.3.3). Catalysed by phosphoserine phosphatase: CGLAR1_11975.
O-Phospho-L-serine <=> 3-Phosphonooxypyruvate. O-Phospho-L-serine + 2-Oxoglutarate <=> 3-Phosphonooxypyruvate + L-Glutamate (R04173, EC 2.6.1.52). Catalysed by phosphoserine aminotransferase: CGLAR1_04555.
L-Cystathionine <=> L-Homocysteine. L-Cystathionine + H2O <=> L-Homocysteine + Ammonia + Pyruvate (R01286, EC 4.4.1.13). Catalysed by cysteine-S-conjugate beta-lyase: CGLAR1_10895.
L-Homocysteine <=> L-Methionine. 5-Methyltetrahydrofolate + L-Homocysteine <=> Tetrahydrofolate + L-Methionine (R00946, EC 2.1.1.13). Catalysed by 5-methyltetrahydrofolate--homocysteine methyltransferase: CGLAR1_07940.
2-(2'-Methylthio)ethylmalic acid <=> 3-(2'-Methylthio)ethylmalic acid (R08620, EC 4.2.1.170). Catalysed by 3-isopropylmalate/(R)-2-methylmalate dehydratase large subunit: CGLAR1_06945.
2-Oxo-5-methylthiopentanoic acid <=> Homomethionine. 2-Oxo-5-methylthiopentanoic acid + L-Amino acid <=> Homomethionine + 2-Oxo acid (R08622, EC 2.6.1.-). Catalysed by branched-chain amino acid aminotransferase: CGLAR1_10325.
L-Homocysteine <=> L-Methionine. 5-Methyltetrahydropteroyltri-L-glutamate + L-Homocysteine <=> Tetrahydropteroyltri-L-glutamate + L-Methionine (R04405, EC 2.1.1.14). Catalysed by 5-methyltetrahydropteroyltriglutamate--homocysteine methyltransferase: CGLAR1_06060, CGLAR1_09970.
D-Glycerate <=> 2-Phospho-D-glycerate. D-Glycerate + ATP <=> 2-Phospho-D-glycerate + ADP (R08572, EC 2.7.1.165). Catalysed by glycerate 2-kinase: CGLAR1_09665.
2-Phospho-D-glycerate <=> Phosphoenolpyruvate. 2-Phospho-D-glycerate <=> Phosphoenolpyruvate + H2O (R00658, EC 4.2.1.11). Catalysed by enolase 1/2/3: eno (CGLAR1_05265).
2-Phospho-D-glycerate <=> 3-Phospho-D-glycerate (R01518, EC 5.4.2.11). Catalysed by 2,3-bisphosphoglycerate-dependent phosphoglycerate mutase: gpmA (CGLAR1_02425).
Ammonia <=> L-Glutamine. L-Glutamine + H2O <=> L-Glutamate + Ammonia (R00256, EC 3.5.1.2, 6.3.5.5). Catalysed by glutaminase: CGLAR1_11790; carbamoyl-phosphate synthase large subunit: carB; carbamoyl-phosphate synthase small subunit: CGLAR1_08420; phosphoribosylformylglycinamidine synthase subunit PurQ / glutaminase: CGLAR1_12320.
L-Proline <=> (S)-1-Pyrroline-5-carboxylate. L-Proline + NAD+ <=> (S)-1-Pyrroline-5-carboxylate + NADH + H+ (R01248, EC 1.5.1.2). Catalysed by pyrroline-5-carboxylate reductase: CGLAR1_02470.
L-Proline <=> (S)-1-Pyrroline-5-carboxylate. L-Proline + NADP+ <=> (S)-1-Pyrroline-5-carboxylate + NADPH + H+ (R01251, EC 1.5.1.2). Catalysed by pyrroline-5-carboxylate reductase: CGLAR1_02470.
L-Proline <=> (S)-1-Pyrroline-5-carboxylate. L-Proline + Quinone <=> (S)-1-Pyrroline-5-carboxylate + Hydroquinone (R01253, EC 1.5.5.2). Catalysed by RHH-type transcriptional regulator, proline utilization regulon repressor / proline dehydrogenase / delta 1-pyrroline-5-carboxylate dehydrogenase: CGLAR1_00790.
Links sn-Glycerol 3-phosphate and Glycerol. sn-Glycerol 3-phosphate + H2O <=> Glycerol + Orthophosphate (R00841, EC 3.1.3.21). Catalysed by glycerol-1-phosphatase: CGLAR1_07450.
Links D-Glyceraldehyde and D-Glycerate. D-Glyceraldehyde + NAD+ + H2O <=> D-Glycerate + NADH + H+ (R01752, EC 1.2.1.3). Catalysed by aldehyde dehydrogenase (NAD+): CGLAR1_03210, CGLAR1_12810.
Links Triacylglycerol and 1,2-Diacyl-sn-glycerol. Triacylglycerol + H2O <=> 1,2-Diacyl-sn-glycerol + Fatty acid (R02250, EC 3.1.1.3). Catalysed by triacylglycerol lipase: CGLAR1_00705, CGLAR1_00710, CGLAR1_07810.
Phosphatidate <=> CDP-diacylglycerol. CTP + Phosphatidate <=> Diphosphate + CDP-diacylglycerol (R01799, EC 2.7.7.41). Catalysed by phosphatidate cytidylyltransferase: CGLAR1_09395.
Phosphatidate <=> 1-Acyl-sn-glycerol 3-phosphate. Phosphatidate + CoA <=> 1-Acyl-sn-glycerol 3-phosphate + Acyl-CoA (R02241, EC 2.3.1.51). Catalysed by 1-acyl-sn-glycerol-3-phosphate acyltransferase: CGLAR1_10230.
Links Triacylglycerol and 1,2-Diacyl-sn-glycerol. Triacylglycerol + CoA <=> 1,2-Diacyl-sn-glycerol + Acyl-CoA (R02251, EC 2.3.1.20). Catalysed by diacylglycerol O-acyltransferase / trehalose O-mycolyltransferase / mycolyltransferase Ag85: CGLAR1_13840.
ADP <=> ATP. ATP + NDP <=> ADP + Nucleoside triphosphate (R00331, EC 2.7.4.6). Catalysed by nucleoside-diphosphate kinase: CGLAR1_11195.
L-Glutamate 5-semialdehyde <=> L-Glutamyl 5-phosphate. L-Glutamate 5-semialdehyde + Orthophosphate + NADP+ <=> L-Glutamyl 5-phosphate + NADPH + H+ (R03313, EC 1.2.1.41). Catalysed by glutamate-5-semialdehyde dehydrogenase: CGLAR1_11125.
N-Acetyl-L-glutamate 5-semialdehyde <=> N-Acetyl-L-glutamate 5-phosphate. N-Acetyl-L-glutamate 5-semialdehyde + Orthophosphate + NADP+ <=> N-Acetyl-L-glutamate 5-phosphate + NADPH + H+ (R03443, EC 1.2.1.38). Catalysed by N-acetyl-gamma-glutamyl-phosphate reductase: CGLAR1_07360.
S-Adenosylmethioninamine + Putrescine <=> Spermidine. S-Adenosylmethioninamine + Putrescine <=> 5'-Methylthioadenosine + Spermidine (R01920, EC 2.5.1.16). Catalysed by spermidine synthase: CGLAR1_12965.
sn-Glycerol 3-phosphate <=> Glycerone phosphate. sn-Glycerol 3-phosphate + NAD+ <=> Glycerone phosphate + NADH + H+ (R00842, EC 1.1.1.94). Catalysed by glycerol-3-phosphate dehydrogenase (NAD(P)+): CGLAR1_06975.
sn-Glycerol 3-phosphate <=> Glycerone phosphate. sn-Glycerol 3-phosphate + NADP+ <=> Glycerone phosphate + NADPH + H+ (R00844, EC 1.1.1.94). Catalysed by glycerol-3-phosphate dehydrogenase (NAD(P)+): CGLAR1_06975.
sn-Glycerol 3-phosphate <=> Glycerone phosphate. sn-Glycerol 3-phosphate + FAD <=> Glycerone phosphate + FADH2 (R00848, EC 1.1.5.3). Catalysed by glycerol-3-phosphate dehydrogenase: CGLAR1_08595.
D-Ribulose 5-phosphate <=> D-Xylulose 5-phosphate (R01529, EC 5.1.3.1). Catalysed by ribulose-phosphate 3-epimerase: CGLAR1_08360.
2-Polyprenyl-6-methoxy-1,4-benzoquinone <=> 2-Polyprenyl-3-methyl-6-methoxy-1,4-benzoquinone. 2-Polyprenyl-6-methoxy-1,4-benzoquinone + S-Adenosyl-L-methionine <=> 2-Polyprenyl-3-methyl-6-methoxy-1,4-benzoquinone + S-Adenosyl-L-homocysteine (R08774). Catalysed by demethylmenaquinone methyltransferase / 2-methoxy-6-polyprenyl-1,4-benzoquinol methylase: CGLAR1_02765.
D-Fructose 6-phosphate <=> D-Fructose 1,6-bisphosphate. ATP + D-Fructose 6-phosphate <=> ADP + D-Fructose 1,6-bisphosphate (R00756, EC 2.7.1.11). Catalysed by ATP-dependent phosphofructokinase / diphosphate-dependent phosphofructokinase: CGLAR1_06615.
D-Fructose 1,6-bisphosphate <=> Glycerone phosphate + D-Glyceraldehyde 3-phosphate (R01068, EC 4.1.2.13). Catalysed by fructose-bisphosphate aldolase, class II: CGLAR1_13285.
D-Glyceraldehyde 3-phosphate <=> Glycerone phosphate (R01015, EC 5.3.1.1). Catalysed by triosephosphate isomerase (TIM): CGLAR1_08300.
D-Glyceraldehyde 3-phosphate <=> 3-Phospho-D-glyceroyl phosphate. D-Glyceraldehyde 3-phosphate + Orthophosphate + NAD+ <=> 3-Phospho-D-glyceroyl phosphate + NADH + H+ (R01061, EC 1.2.1.12). Catalysed by glyceraldehyde 3-phosphate dehydrogenase (phosphorylating): CGLAR1_05100, CGLAR1_08310.
D-Glyceraldehyde 3-phosphate + D-Fructose 6-phosphate <=> D-Erythrose 4-phosphate + D-Xylulose 5-phosphate. D-Fructose 6-phosphate + D-Glyceraldehyde 3-phosphate <=> D-Erythrose 4-phosphate + D-Xylulose 5-phosphate (R01067, EC 2.2.1.1). Catalysed by transketolase: CGLAR1_08250.
D-Glyceraldehyde 3-phosphate + Sedoheptulose 7-phosphate <=> D-Xylulose 5-phosphate + D-Ribose 5-phosphate. Sedoheptulose 7-phosphate + D-Glyceraldehyde 3-phosphate <=> D-Ribose 5-phosphate + D-Xylulose 5-phosphate (R01641, EC 2.2.1.1). Catalysed by transketolase: CGLAR1_08250.
D-Ribose 5-phosphate <=> 5-Phospho-alpha-D-ribose 1-diphosphate. ATP + D-Ribose 5-phosphate <=> AMP + 5-Phospho-alpha-D-ribose 1-diphosphate (R01049, EC 2.7.6.1). Catalysed by ribose-phosphate pyrophosphokinase: CGLAR1_05125.
D-Ribose 5-phosphate <=> D-Ribulose 5-phosphate (R01056, EC 5.3.1.6). Catalysed by ribose 5-phosphate isomerase B: CGLAR1_11460.
D-Glyceraldehyde 3-phosphate + Sedoheptulose 7-phosphate <=> D-Erythrose 4-phosphate + D-Fructose 6-phosphate. Sedoheptulose 7-phosphate + D-Glyceraldehyde 3-phosphate <=> D-Erythrose 4-phosphate + D-Fructose 6-phosphate (R08575, EC 2.2.1.2). Catalysed by transaldolase: CGLAR1_08255.
D-Fructose 6-phosphate <=> D-Fructose 1,6-bisphosphate. D-Fructose 1,6-bisphosphate + H2O <=> D-Fructose 6-phosphate + Orthophosphate (R00762, EC 3.1.3.11). Catalysed by fructose-1,6-bisphosphatase II: glpX (CGLAR1_05460).
D-Fructose 6-phosphate <=> D-Fructose 1,6-bisphosphate. Diphosphate + D-Fructose 6-phosphate <=> Orthophosphate + D-Fructose 1,6-bisphosphate (R00764, EC 2.7.1.90). Catalysed by ATP-dependent phosphofructokinase / diphosphate-dependent phosphofructokinase: CGLAR1_06615.
2-Oxoadipate <=> Glutaryl-CoA. 2-Oxoadipate + CoA + NAD+ <=> Glutaryl-CoA + CO2 + NADH + H+ (R01933, EC 1.2.1.-). Catalysed by dihydrolipoyl dehydrogenase: CGLAR1_02230.
Glutaryl-CoA <=> Crotonoyl-CoA. Glutaryl-CoA + Electron-transferring flavoprotein <=> Crotonoyl-CoA + Reduced electron-transferring flavoprotein + CO2 (R02488, EC 1.3.8.6). Catalysed by glutaryl-CoA dehydrogenase: CGLAR1_01745.
Indole <=> L-Tryptophan. L-Serine + Indole <=> L-Tryptophan + H2O (R00674, EC 4.2.1.20). Catalysed by tryptophan synthase alpha chain: CGLAR1_14555; tryptophan synthase beta chain: CGLAR1_14550.
meso-2,6-Diaminoheptanedioate <=> L-2-Amino-6-oxoheptanedioate. meso-2,6-Diaminoheptanedioate + NADP+ + H2O <=> L-2-Amino-6-oxoheptanedioate + Ammonia + NADPH + H+ (R02755, EC 1.4.1.16). Catalysed by diaminopimelate dehydrogenase: CGLAR1_12505.
Propanoyl-CoA <=> (S)-Methylmalonyl-CoA. ATP + Propanoyl-CoA + HCO3- <=> ADP + Orthophosphate + (S)-Methylmalonyl-CoA (R01859, EC 6.4.1.3). Catalysed by acetyl-CoA/propionyl-CoA/long-chain acyl-CoA carboxylase, biotin carboxylase, biotin carboxyl carrier protein: CGLAR1_03950; propionyl-CoA/long-chain acyl-CoA carboxylase carboxyl transferase subunit: CGLAR1_03985, CGLAR1_03990; acyl-CoA carboxylase epsilon subunit: CGLAR1_03980.
Prephenate <=> 3-(4-Hydroxyphenyl)pyruvate. Prephenate + NAD+ <=> 3-(4-Hydroxyphenyl)pyruvate + CO2 + NADH + H+ (R01728, EC 1.3.1.12). Catalysed by prephenate dehydrogenase: CGLAR1_01425.
Isocitrate <=> Oxalosuccinate. Isocitrate + NADP+ <=> Oxalosuccinate + NADPH + H+ (R01899, EC 1.1.1.42). Catalysed by isocitrate dehydrogenase: CGLAR1_03770.
Oxalosuccinate <=> 2-Oxoglutarate. Oxalosuccinate <=> 2-Oxoglutarate + CO2 (R00268, EC 1.1.1.42). Catalysed by isocitrate dehydrogenase: CGLAR1_03770.
(S)-Malate <=> Oxaloacetate. (S)-Malate + Quinone <=> Oxaloacetate + Hydroquinone (R00361, EC 1.1.5.4). Catalysed by malate dehydrogenase (quinone): CGLAR1_09295.
(S)-Malate <=> Fumarate. (S)-Malate <=> Fumarate + H2O (R01082, EC 4.2.1.2). Catalysed by fumarate hydratase, class II: aspA (CGLAR1_05415).
D-Glucose 1-phosphate <=> alpha-D-Glucose 6-phosphate (R00959, EC 5.4.2.2). Catalysed by phosphoglucomutase: CGLAR1_12060.
alpha-D-Glucose 6-phosphate <=> beta-D-Glucose 6-phosphate (R02739, EC 5.1.3.15, 5.3.1.9). Catalysed by glucose-6-phosphate 1-epimerase: CGLAR1_10995; glucose-6-phosphate isomerase: CGLAR1_04680.
beta-D-Glucose 6-phosphate <=> D-Glucono-1,5-lactone 6-phosphate. beta-D-Glucose 6-phosphate + NADP+ <=> D-Glucono-1,5-lactone 6-phosphate + NADPH + H+ (R02736, EC 1.1.1.363, 1.1.1.49). Catalysed by glucose-6-phosphate 1-dehydrogenase: CGLAR1_08260.
D-Glucono-1,5-lactone 6-phosphate <=> 6-Phospho-D-gluconate. D-Glucono-1,5-lactone 6-phosphate + H2O <=> 6-Phospho-D-gluconate (R02035, EC 3.1.1.31). Catalysed by 6-phosphogluconolactonase: CGLAR1_08270.
6-Phospho-D-gluconate <=> D-Ribulose 5-phosphate. 6-Phospho-D-gluconate + NADP+ <=> D-Ribulose 5-phosphate + CO2 + NADPH + H+ (R01528, EC 1.1.1.44). Catalysed by 6-phosphogluconate dehydrogenase: CGLAR1_07660.
6-Phospho-D-gluconate <=> D-Ribulose 5-phosphate. 6-Phospho-D-gluconate + NAD+ <=> D-Ribulose 5-phosphate + CO2 + NADH + H+ (R10221, EC 1.1.1.343). Catalysed by 6-phosphogluconate dehydrogenase: CGLAR1_07660.
beta-D-Glucose 6-phosphate <=> D-Glucono-1,5-lactone 6-phosphate. beta-D-Glucose 6-phosphate + NAD+ <=> D-Glucono-1,5-lactone 6-phosphate + NADH + H+ (R10907, EC 1.1.1.363). Catalysed by glucose-6-phosphate 1-dehydrogenase: CGLAR1_08260.
alpha-D-Glucose 6-phosphate <=> beta-D-Fructose 6-phosphate (R02740, EC 5.3.1.9). Catalysed by glucose-6-phosphate isomerase: CGLAR1_04680.
alpha-D-Glucose 6-phosphate <=> D-Fructose 6-phosphate (R13199, EC 5.3.1.9). Catalysed by glucose-6-phosphate isomerase: CGLAR1_04680.
D-Glucose 1-phosphate <=> D-Glucose 6-phosphate (R08639, EC 5.4.2.2). Catalysed by phosphoglucomutase: CGLAR1_12060.
D-Glucose 6-phosphate <=> D-Glucose. ATP + D-Glucose <=> ADP + D-Glucose 6-phosphate (R00299, EC 2.7.1.2). Catalysed by glucokinase: CGLAR1_10235, CGLAR1_12710.
D-Gluconic acid <=> 6-Phospho-D-gluconate. ATP + D-Gluconic acid <=> ADP + 6-Phospho-D-gluconate (R01737, EC 2.7.1.12). Catalysed by gluconokinase: CGLAR1_11810; gluconokinase: CGLAR1_14425.
D-Glucose 6-phosphate <=> D-Fructose 6-phosphate (R00771, EC 5.3.1.9). Catalysed by glucose-6-phosphate isomerase: CGLAR1_04680.
D-Glucose 6-phosphate <=> 1D-myo-Inositol 3-phosphate (R07324, EC 5.5.1.4). Catalysed by myo-inositol-1-phosphate synthase: CGLAR1_14365.
1D-myo-Inositol 3-phosphate <=> myo-Inositol. 1D-myo-Inositol 3-phosphate + H2O <=> myo-Inositol + Orthophosphate (R01187, EC 3.1.3.25). Catalysed by myo-inositol-1(or 4)-monophosphatase: CGLAR1_08835, CGLAR1_09735.
myo-Inositol <=> 2,4,6/3,5-Pentahydroxycyclohexanone. myo-Inositol + NAD+ <=> 2,4,6/3,5-Pentahydroxycyclohexanone + NADH + H+ (R01183, EC 1.1.1.18). Catalysed by myo-inositol 2-dehydrogenase / D-chiro-inositol 1-dehydrogenase: CGLAR1_01115, CGLAR1_09870, CGLAR1_14685, CGLAR1_14690.
Starch <=> D-Glucose 1-phosphate. Starch + Orthophosphate <=> Amylose + D-Glucose 1-phosphate (R02111, EC 2.4.1.1). Catalysed by glycogen phosphorylase: CGLAR1_06885; 4-alpha-glucanotransferase: CGLAR1_10835.
Starch <=> Maltose + Dextrin. Starch <=> Dextrin + Maltose (R02112, EC 3.2.1.1). Catalysed by maltose alpha-D-glucosyltransferase / alpha-amylase: CGLAR1_10865.
Maltodextrin <=> Maltose. Maltodextrin + H2O <=> Maltose (R11262, EC 3.2.1.1). Catalysed by maltose alpha-D-glucosyltransferase / alpha-amylase: CGLAR1_10865.
L-Homoserine <=> O-Succinyl-L-homoserine. Succinyl-CoA + L-Homoserine <=> CoA + O-Succinyl-L-homoserine (R01777, EC 2.3.1.46). Catalysed by homoserine O-acetyltransferase/O-succinyltransferase: CGLAR1_03715.
O-Succinyl-L-homoserine <=> Succinate + L-Cystathionine. O-Succinyl-L-homoserine + L-Cysteine <=> L-Cystathionine + Succinate (R03260, EC 2.5.1.48). Catalysed by cystathionine gamma-synthase: CGLAR1_11570, CGLAR1_13360.
Succinate <=> Succinyl-CoA. ATP + Succinate + CoA <=> ADP + Orthophosphate + Succinyl-CoA (R00405, EC 6.2.1.5). Catalysed by succinyl-CoA synthetase alpha subunit: CGLAR1_12185; succinyl-CoA synthetase beta subunit: CGLAR1_12190.
Succinate <=> Fumarate. Quinone + Succinate <=> Hydroquinone + Fumarate (R02164, EC 1.3.5.1). Catalysed by succinate dehydrogenase flavoprotein subunit: sdhA (CGLAR1_02255); succinate dehydrogenase iron-sulfur subunit: CGLAR1_02260; succinate dehydrogenase cytochrome b subunit: CGLAR1_02250.
Succinate <=> Succinyl-CoA. Succinyl-CoA + Acetate <=> Acetyl-CoA + Succinate (R10343, EC 2.8.3.18). Catalysed by succinyl-CoA:acetate CoA-transferase: CGLAR1_02950, CGLAR1_12220.
L-Threonine <=> 2-Oxobutanoate. L-Threonine <=> 2-Oxobutanoate + Ammonia (R00996, EC 4.3.1.19). Catalysed by threonine dehydratase: CGLAR1_09960.
Fe-coproporphyrin III <=> Coproporphyrin III. Fe-coproporphyrin III + 2 H+ <=> Coproporphyrin III + Fe2+ (R11329, EC 4.99.1.9). Catalysed by protoporphyrin/coproporphyrin ferrochelatase: CGLAR1_08090.
Aminofructose 6-phosphate <=> Iminoerythrose 4-phosphate. Aminofructose 6-phosphate + D-Ribose 5-phosphate <=> Iminoerythrose 4-phosphate + Sedoheptulose 7-phosphate (R06590, EC 2.2.1.1). Catalysed by transketolase: CGLAR1_08250.
AMP <=> ADP. ATP + AMP <=> 2 ADP (R00127, EC 2.7.4.3). Catalysed by adenylate kinase: CGLAR1_03260.
IMP <=> 1-(5'-Phosphoribosyl)-5-formamido-4-imidazolecarboxamide. IMP + H2O <=> 1-(5'-Phosphoribosyl)-5-formamido-4-imidazolecarboxamide (R01127, EC 3.5.4.10). Catalysed by phosphoribosylaminoimidazolecarboxamide formyltransferase / IMP cyclohydrolase: purH (CGLAR1_04730).
IMP <=> Xanthosine 5'-phosphate. IMP + NAD+ + H2O <=> Xanthosine 5'-phosphate + NADH + H+ (R01130, EC 1.1.1.205). Catalysed by IMP dehydrogenase: CGLAR1_03480, CGLAR1_03485.
Xanthosine 5'-phosphate <=> Xanthine. Xanthosine 5'-phosphate + Diphosphate <=> Xanthine + 5-Phospho-alpha-D-ribose 1-diphosphate (R02142, EC 2.4.2.8). Catalysed by hypoxanthine phosphoribosyltransferase: CGLAR1_12945.
Xanthosine 5'-phosphate <=> Xanthosine. Xanthosine 5'-phosphate + H2O <=> Xanthosine + Orthophosphate (R02719, EC 3.1.3.5). Catalysed by 5'-nucleotidase: CGLAR1_00125, CGLAR1_02020; 5'-nucleotidase: CGLAR1_10595.
Xanthosine <=> Xanthine. Xanthosine + H2O <=> Xanthine + D-Ribose (R02143, EC 3.2.2.1). Catalysed by purine nucleosidase: CGLAR1_13615.
L-Asparagine <=> L-Aspartate. L-Asparagine + H2O <=> L-Aspartate + Ammonia (R00485, EC 3.5.1.1). Catalysed by L-asparaginase: CGLAR1_10015.
Sulfate <=> Adenylyl sulfate. ATP + Sulfate <=> Diphosphate + Adenylyl sulfate (R00529, EC 2.7.7.4). Catalysed by sulfate adenylyltransferase subunit 1: CGLAR1_13475; sulfate adenylyltransferase subunit 2: CGLAR1_13480.
L-Asparagine <=> L-Aspartate. ATP + L-Aspartate + L-Glutamine + H2O <=> AMP + Diphosphate + L-Asparagine + L-Glutamate (R00578, EC 6.3.5.4). Catalysed by asparagine synthase (glutamine-hydrolysing): CGLAR1_10290.
(S)-Lactate <=> Pyruvate. (S)-Lactate + NAD+ <=> Pyruvate + NADH + H+ (R00703, EC 1.1.1.27). Catalysed by L-lactate dehydrogenase: ldh (CGLAR1_14000).
Ethanol <=> Acetaldehyde. Ethanol + NADP+ <=> Acetaldehyde + NADPH + H+ (R00746, EC 1.1.1.2). Catalysed by alcohol dehydrogenase (NADP+): CGLAR1_02025.
Ethanol <=> Acetaldehyde. Ethanol + NAD+ <=> Acetaldehyde + NADH + H+ (R00754, EC 1.1.1.1). Catalysed by alcohol dehydrogenase, propanol-preferring: CGLAR1_13450.
5-Phosphoribosylamine <=> 5-Phospho-alpha-D-ribose 1-diphosphate. 5-Phosphoribosylamine + Diphosphate + L-Glutamate <=> L-Glutamine + 5-Phospho-alpha-D-ribose 1-diphosphate + H2O (R01072, EC 2.4.2.14). Catalysed by amidophosphoribosyltransferase: CGLAR1_12295.
L-Leucine <=> 4-Methyl-2-oxopentanoate. L-Leucine + 2-Oxoglutarate <=> 4-Methyl-2-oxopentanoate + L-Glutamate (R01090, EC 2.6.1.42). Catalysed by branched-chain amino acid aminotransferase: CGLAR1_10325.
beta-D-Glucose <=> beta-D-Glucose 6-phosphate. ATP + beta-D-Glucose <=> ADP + beta-D-Glucose 6-phosphate (R01600, EC 2.7.1.2). Catalysed by glucokinase: CGLAR1_10235, CGLAR1_12710.
beta-D-Glucose <=> beta-D-Glucose 6-phosphate. Polyphosphate + beta-D-Glucose <=> Polyphosphate + beta-D-Glucose 6-phosphate (R02187, EC 2.7.1.63). Catalysed by polyphosphate glucokinase: CGLAR1_08840.
Apo-[acyl-carrier protein] <=> Acyl-carrier protein. CoA + Apo-[acyl-carrier protein] <=> Adenosine 3',5'-bisphosphate + Acyl-carrier protein (R01625, EC 2.7.8.7). Catalysed by holo-[acyl-carrier protein] synthase: CGLAR1_11840; enterobactin synthetase component D / holo-[acyl-carrier protein] synthase: CGLAR1_09190.
alpha-D-Glucose <=> alpha-D-Glucose 6-phosphate. ATP + alpha-D-Glucose <=> ADP + alpha-D-Glucose 6-phosphate (R01786, EC 2.7.1.2). Catalysed by glucokinase: CGLAR1_10235, CGLAR1_12710.
alpha-D-Glucose <=> alpha-D-Glucose 6-phosphate. Polyphosphate + alpha-D-Glucose <=> Polyphosphate + alpha-D-Glucose 6-phosphate (R02189, EC 2.7.1.63). Catalysed by polyphosphate glucokinase: CGLAR1_08840.
N-Acetylornithine <=> N-Acetyl-L-glutamate 5-semialdehyde. N-Acetylornithine + 2-Oxoglutarate <=> N-Acetyl-L-glutamate 5-semialdehyde + L-Glutamate (R02283, EC 2.6.1.11). Catalysed by acetylornithine/N-succinyldiaminopimelate aminotransferase: argD (CGLAR1_07375).
(R,R)-Butane-2,3-diol <=> (R)-Acetoin. (R,R)-Butane-2,3-diol + NAD+ <=> (R)-Acetoin + NADH + H+ (R02946, EC 1.1.1.4). Catalysed by meso-butanediol dehydrogenase / (S,S)-butanediol dehydrogenase / diacetyl reductase: CGLAR1_12830.
(S,S)-Butane-2,3-diol <=> (S)-Acetoin. (S,S)-Butane-2,3-diol + NAD+ <=> (S)-Acetoin + NADH + H+ (R03707, EC 1.1.1.76). Catalysed by meso-butanediol dehydrogenase / (S,S)-butanediol dehydrogenase / diacetyl reductase: CGLAR1_12830.
5-Phosphoribosylamine <=> 5'-Phosphoribosylglycinamide. ATP + 5-Phosphoribosylamine + Glycine <=> ADP + Orthophosphate + 5'-Phosphoribosylglycinamide (R04144, EC 6.3.4.13). Catalysed by phosphoribosylamine---glycine ligase: CGLAR1_12385.
5'-Phosphoribosylglycinamide <=> 5'-Phosphoribosyl-N-formylglycinamide. 10-Formyltetrahydrofolate + 5'-Phosphoribosylglycinamide <=> Tetrahydrofolate + 5'-Phosphoribosyl-N-formylglycinamide (R04325, EC 2.1.2.2). Catalysed by phosphoribosylglycinamide formyltransferase 1: CGLAR1_04725.
5'-Phosphoribosyl-N-formylglycinamide <=> 2-(Formamido)-N1-(5'-phosphoribosyl)acetamidine. ATP + 5'-Phosphoribosyl-N-formylglycinamide + L-Glutamine + H2O <=> ADP + Orthophosphate + 2-(Formamido)-N1-(5'-phosphoribosyl)acetamidine + L-Glutamate (R04463, EC 6.3.5.3). Catalysed by phosphoribosylformylglycinamidine synthase subunit PurS: CGLAR1_12325; phosphoribosylformylglycinamidine synthase subunit PurQ / glutaminase: CGLAR1_12320; phosphoribosylformylglycinamidine synthase subunit PurL: CGLAR1_12315.
2-(Formamido)-N1-(5'-phosphoribosyl)acetamidine <=> Aminoimidazole ribotide. ATP + 2-(Formamido)-N1-(5'-phosphoribosyl)acetamidine <=> ADP + Orthophosphate + Aminoimidazole ribotide (R04208, EC 6.3.3.1). Catalysed by phosphoribosylformylglycinamidine cyclo-ligase: CGLAR1_12290.
Aminoimidazole ribotide <=> 5-Carboxyamino-1-(5-phospho-D-ribosyl)imidazole. ATP + Aminoimidazole ribotide + HCO3- <=> ADP + Orthophosphate + 5-Carboxyamino-1-(5-phospho-D-ribosyl)imidazole (R07404, EC 6.3.4.18). Catalysed by 5-(carboxyamino)imidazole ribonucleotide synthase: CGLAR1_04005.
5-Carboxyamino-1-(5-phospho-D-ribosyl)imidazole <=> 1-(5-Phospho-D-ribosyl)-5-amino-4-imidazolecarboxylate (R07405, EC 5.4.99.18). Catalysed by 5-(carboxyamino)imidazole ribonucleotide mutase: CGLAR1_04020.
1-(5-Phospho-D-ribosyl)-5-amino-4-imidazolecarboxylate <=> 1-(5'-Phosphoribosyl)-5-amino-4-(N-succinocarboxamide)-imidazole. ATP + 1-(5-Phospho-D-ribosyl)-5-amino-4-imidazolecarboxylate + L-Aspartate <=> ADP + Orthophosphate + 1-(5'-Phosphoribosyl)-5-amino-4-(N-succinocarboxamide)-imidazole (R04591, EC 6.3.2.6). Catalysed by phosphoribosylaminoimidazole-succinocarboxamide synthase: CGLAR1_12360.
1-(5'-Phosphoribosyl)-5-amino-4-(N-succinocarboxamide)-imidazole <=> 1-(5'-Phosphoribosyl)-5-amino-4-imidazolecarboxamide. 1-(5'-Phosphoribosyl)-5-amino-4-(N-succinocarboxamide)-imidazole <=> Fumarate + 1-(5'-Phosphoribosyl)-5-amino-4-imidazolecarboxamide (R04559, EC 4.3.2.2). Catalysed by adenylosuccinate lyase: CGLAR1_12375.
1-(5'-Phosphoribosyl)-5-amino-4-imidazolecarboxamide <=> 1-(5'-Phosphoribosyl)-5-formamido-4-imidazolecarboxamide. 10-Formyltetrahydrofolate + 1-(5'-Phosphoribosyl)-5-amino-4-imidazolecarboxamide <=> Tetrahydrofolate + 1-(5'-Phosphoribosyl)-5-formamido-4-imidazolecarboxamide (R04560, EC 2.1.2.3). Catalysed by phosphoribosylaminoimidazolecarboxamide formyltransferase / IMP cyclohydrolase: purH.
5'-Phosphoribosylglycinamide <=> 5'-Phosphoribosyl-N-formylglycinamide. Formate + ATP + 5'-Phosphoribosylglycinamide <=> ADP + Orthophosphate + 5'-Phosphoribosyl-N-formylglycinamide (R06974, EC 6.3.1.21). Catalysed by phosphoribosylglycinamide formyltransferase 2: CGLAR1_13260.
2-Octaprenyl-6-methoxy-1,4-benzoquinone <=> 2-Octaprenyl-3-methyl-6-methoxy-1,4-benzoquinone. 2-Octaprenyl-6-methoxy-1,4-benzoquinone + S-Adenosyl-L-methionine <=> 2-Octaprenyl-3-methyl-6-methoxy-1,4-benzoquinone + S-Adenosyl-L-homocysteine (R04990). Catalysed by demethylmenaquinone methyltransferase / 2-methoxy-6-polyprenyl-1,4-benzoquinol methylase: CGLAR1_02765.
meso-2,3-Butanediol <=> (R)-Acetoin. meso-2,3-Butanediol + NAD+ <=> (R)-Acetoin + NADH + H+ (R10505, EC 1.1.1.-). Catalysed by meso-butanediol dehydrogenase / (S,S)-butanediol dehydrogenase / diacetyl reductase: CGLAR1_12830.
Very-long-chain acyl-CoA <=> Very-long-chain alpha-carboxyacyl-CoA. ATP + Very-long-chain acyl-CoA + HCO3- <=> ADP + Orthophosphate + Very-long-chain alpha-carboxyacyl-CoA (R13256, EC 6.4.1.-). Catalysed by acetyl-CoA/propionyl-CoA/long-chain acyl-CoA carboxylase, biotin carboxylase, biotin carboxyl carrier protein: CGLAR1_03950; propionyl-CoA/long-chain acyl-CoA carboxylase carboxyl transferase subunit: CGLAR1_03985, CGLAR1_03990; acyl-CoA carboxylase epsilon subunit: CGLAR1_03980.
Meromycolic acid <=> Meromycoloyl-[acp Pks13]. ATP + Meromycolic acid + Acyl-carrier protein <=> AMP + Diphosphate + Meromycoloyl-[acp Pks13] (R13274, EC 6.2.1.-). Catalysed by fatty acyl-AMP ligase FadD32: CGLAR1_13815.
Trehalose monomycolate <=> Trehalose dimycolate + alpha,alpha-Trehalose. 2 Trehalose monomycolate <=> alpha,alpha-Trehalose + Trehalose dimycolate (R13277, EC 2.3.1.122). Catalysed by diacylglycerol O-acyltransferase / trehalose O-mycolyltransferase / mycolyltransferase Ag85: CGLAR1_13840.
UDP-glucose <=> D-Glucose 1-phosphate. UTP + D-Glucose 1-phosphate <=> Diphosphate + UDP-glucose (R00289, EC 2.7.7.9). Catalysed by UTP--glucose-1-phosphate uridylyltransferase: CGLAR1_04825.
Sucrose <=> D-Fructose. Sucrose + H2O <=> D-Fructose + D-Glucose (R00801, EC 3.2.1.26). Catalysed by beta-fructofuranosidase: CGLAR1_05945, CGLAR1_12690.
UDP-glucose <=> alpha,alpha'-Trehalose 6-phosphate. UDP-glucose + alpha-D-Glucose 6-phosphate <=> UDP + alpha,alpha'-Trehalose 6-phosphate (R02737, EC 2.4.1.15). Catalysed by trehalose 6-phosphate synthase: CGLAR1_12615.
alpha,alpha'-Trehalose 6-phosphate <=> alpha,alpha-Trehalose. alpha,alpha'-Trehalose 6-phosphate + H2O <=> alpha,alpha-Trehalose + Orthophosphate (R02778, EC 3.1.3.12). Catalysed by trehalose 6-phosphate phosphatase: CGLAR1_12625.
Prephytoene diphosphate <=> all-trans-Phytoene + Diphosphate (R07270, EC 2.5.1.32). Catalysed by 15-cis-phytoene synthase: CGLAR1_11505.
Enzyme N6-(dihydrolipoyl)lysine + NAD+ <=> Enzyme N6-(lipoyl)lysine + NADH + H+ (R07618, EC 1.8.1.4). Catalysed by dihydrolipoyl dehydrogenase: CGLAR1_02230.

Modules complete in this genome:
Valine/isoleucine biosynthesis, pyruvate => valine / 2-oxobutanoate => isoleucine (M00019)
Cysteine biosynthesis, serine => cysteine (M00021)
Shikimate pathway, phosphoenolpyruvate + erythrose-4P => chorismate (M00022)
Tryptophan biosynthesis, chorismate => tryptophan (M00023)
C10-C20 isoprenoid biosynthesis, bacteria (M00364)
C10-C20 isoprenoid biosynthesis, archaea (M00365)
Histidine biosynthesis, PRPP => histidine (M00026)
Glyoxylate cycle (M00012)
Pantothenate biosynthesis, valine/L-aspartate => pantothenate (M00119)
Threonine biosynthesis, aspartate => homoserine => threonine (M00018)
C5 isoprenoid biosynthesis, non-mevalonate pathway (M00096)
Leucine biosynthesis, 2-oxoisovalerate => 2-oxoisocaproate (M00432)
dTDP-L-Rha biosynthesis, Glc-1P => dTDP-L-Rha (M00793)
